Inositol phosphate metabolism in Saccharomyces cerevisiae S288C (part 1 of 2)
Subsystem of Model Exported from COBRA Toolbox (hongzhonglu/yeast_GEM_multi_omics_analysis), a genome-scale metabolic model of Saccharomyces cerevisiae S288C. It holds 142 reactions and 15 genes.

1. 4PP-IP5 depyrophosphorylation to IP6 (r_0073)
   4-diphospho-1D-myo-inositol pentakisphosphate + H2O -> H+ + myo-inositol hexakisphosphate + phosphate  (cytoplasm)
   Genes: VIP1 or DDP1
   Note: model.S(601,56) curated (PR #222) | rxnDirection curated (PR #227)

2. 5PP-IP5 pyrophosphorylation to 4,5-PP2-IP4 (r_0088)
   5-diphospho-1D-myo-inositol pentakisphosphate + 2 H+ + phosphate <-> 4,5-bis(diphospho)-1D-myo-inositol tetrakisphosphate + H2O  (cytoplasm)
   Genes: VIP1

3. 5PP-IP5 pyrophosphorylation to 5,6-PP2-IP4 (r_0089)
   5-diphospho-1D-myo-inositol pentakisphosphate + 2 H+ + phosphate <-> 5,6-bis(diphospho)-1D-myo-inositol tetrakisphosphate + H2O  (cytoplasm)
   Genes: VIP1

4. 6PP-IP5 depyrophosphorylation to IP6 (r_0092)
   6-diphospho-1D-myo-inositol pentakisphosphate + H2O -> H+ + myo-inositol hexakisphosphate + phosphate  (cytoplasm)
   Genes: VIP1 or DDP1
   Note: model.S(601,75) curated (PR #222) | rxnDirection curated (PR #227)

5. myo-inositol-1-phosphate synthase (r_0758)
   D-glucose 6-phosphate -> 1D-myo-inositol 1-phosphate  (cytoplasm)
   Genes: INO1

6. myo-inositol 1-phosphatase (r_0757)
   1D-myo-inositol 1-phosphate + H2O -> myo-inositol + phosphate  (cytoplasm)
   Genes: INM2 or INM1

7. PI synthase (1-16:0, 2-16:1), ER membrane (r_2454)
   CDP-diacylglycerol (1-16:0, 2-16:1) + myo-inositol -> 2 H+ + CMP + 1-phosphatidyl-1D-myo-inositol (1-16:0, 2-16:1)  (cytoplasm)
   Genes: PIS1
   Note: model.S(1281,1146) curated (PR #222)

8. PI synthase (1-16:1, 2-16:1), ER membrane (r_2455)
   CDP-diacylglycerol (1-16:1, 2-16:1) + myo-inositol -> 2 H+ + CMP + 1-phosphatidyl-1D-myo-inositol (1-16:1, 2-16:1)  (cytoplasm)
   Genes: PIS1
   Note: model.S(1281,1147) curated (PR #222)

9. PI synthase (1-18:0, 2-16:1), ER membrane (r_2456)
   CDP-diacylglycerol (1-18:0, 2-16:1) + myo-inositol -> 2 H+ + CMP + 1-phosphatidyl-1D-myo-inositol (1-18:0, 2-16:1)  (cytoplasm)
   Genes: PIS1
   Note: model.S(1281,1148) curated (PR #222)

10. PI synthase (1-18:1, 2-16:1), ER membrane (r_2457)
   CDP-diacylglycerol (1-18:1, 2-16:1) + myo-inositol -> 2 H+ + CMP + 1-phosphatidyl-1D-myo-inositol (1-18:1, 2-16:1)  (cytoplasm)
   Genes: PIS1
   Note: model.S(1281,1149) curated (PR #222)

11. PI synthase (1-16:0, 2-18:1), ER membrane (r_2458)
   CDP-diacylglycerol (1-16:0, 2-18:1) + myo-inositol -> 2 H+ + CMP + 1-phosphatidyl-1D-myo-inositol (1-16:0, 2-18:1)  (cytoplasm)
   Genes: PIS1
   Note: model.S(1281,1150) curated (PR #222)

12. PI synthase (1-16:1, 2-18:1), ER membrane (r_2459)
   CDP-diacylglycerol (1-16:1, 2-18:1) + myo-inositol -> 2 H+ + CMP + 1-phosphatidyl-1D-myo-inositol (1-16:1, 2-18:1)  (cytoplasm)
   Genes: PIS1
   Note: model.S(1281,1151) curated (PR #222)

13. PI synthase (1-18:0, 2-18:1), ER membrane (r_2460)
   CDP-diacylglycerol (1-18:0, 2-18:1) + myo-inositol -> 2 H+ + CMP + 1-phosphatidyl-1D-myo-inositol (1-18:0, 2-18:1)  (cytoplasm)
   Genes: PIS1
   Note: model.S(1281,1152) curated (PR #222)

14. PI synthase (1-18:1, 2-18:1), ER membrane (r_2461)
   CDP-diacylglycerol (1-18:1, 2-18:1) + myo-inositol -> 2 H+ + CMP + 1-phosphatidyl-1D-myo-inositol (1-18:1, 2-18:1)  (cytoplasm)
   Genes: PIS1
   Note: model.S(1281,1153) curated (PR #222)

15. PI 4-P 5-kinase (1-16:0, 2-16:1), nucleus (r_2860)
   ATP + H+ + 1-phosphatidyl-1D-myo-inositol 4-phosphate (1-16:0, 2-16:1) -> ADP + 1-phosphatidyl-1D-myo-inositol 4,5-bisphosphate (1-16:0, 2-16:1)  (cytoplasm)
   Genes: MSS4
   Note: model.S(607,1544) curated (PR #222)

16. PI 4-P 5-kinase (1-16:1, 2-16:1), nucleus (r_2861)
   ATP + H+ + 1-phosphatidyl-1D-myo-inositol 4-phosphate (1-16:1, 2-16:1) -> ADP + 1-phosphatidyl-1D-myo-inositol 4,5-bisphosphate (1-16:1, 2-16:1)  (cytoplasm)
   Genes: MSS4
   Note: model.S(607,1545) curated (PR #222)

17. PI 4-P 5-kinase (1-18:0, 2-16:1), nucleus (r_2862)
   ATP + H+ + 1-phosphatidyl-1D-myo-inositol 4-phosphate (1-18:0, 2-16:1) -> ADP + 1-phosphatidyl-1D-myo-inositol 4,5-bisphosphate (1-18:0, 2-16:1)  (cytoplasm)
   Genes: MSS4
   Note: model.S(607,1546) curated (PR #222)

18. PI 4-P 5-kinase (1-18:1, 2-16:1), nucleus (r_2863)
   ATP + H+ + 1-phosphatidyl-1D-myo-inositol 4-phosphate (1-18:1, 2-16:1) -> ADP + 1-phosphatidyl-1D-myo-inositol 4,5-bisphosphate (1-18:1, 2-16:1)  (cytoplasm)
   Genes: MSS4
   Note: model.S(607,1547) curated (PR #222)

19. PI 4-P 5-kinase (1-16:0, 2-18:1), nucleus (r_2864)
   ATP + H+ + 1-phosphatidyl-1D-myo-inositol 4-phosphate (1-16:0, 2-18:1) -> ADP + 1-phosphatidyl-1D-myo-inositol 4,5-bisphosphate (1-16:0, 2-18:1)  (cytoplasm)
   Genes: MSS4
   Note: model.S(607,1548) curated (PR #222)

20. PI 4-P 5-kinase (1-16:1, 2-18:1), nucleus (r_2865)
   ATP + H+ + 1-phosphatidyl-1D-myo-inositol 4-phosphate (1-16:1, 2-18:1) -> ADP + 1-phosphatidyl-1D-myo-inositol 4,5-bisphosphate (1-16:1, 2-18:1)  (cytoplasm)
   Genes: MSS4
   Note: model.S(607,1549) curated (PR #222)

21. PI 4-P 5-kinase (1-18:0, 2-18:1), nucleus (r_2866)
   ATP + H+ + 1-phosphatidyl-1D-myo-inositol 4-phosphate (1-18:0, 2-18:1) -> ADP + 1-phosphatidyl-1D-myo-inositol 4,5-bisphosphate (1-18:0, 2-18:1)  (cytoplasm)
   Genes: MSS4
   Note: model.S(607,1550) curated (PR #222)

22. PI 4-P 5-kinase (1-18:1, 2-18:1), nucleus (r_2867)
   ATP + H+ + 1-phosphatidyl-1D-myo-inositol 4-phosphate (1-18:1, 2-18:1) -> ADP + 1-phosphatidyl-1D-myo-inositol 4,5-bisphosphate (1-18:1, 2-18:1)  (cytoplasm)
   Genes: MSS4
   Note: model.S(607,1551) curated (PR #222)

23. PI 3-P 5-kinase (1-16:0, 2-16:1), vacuolar membrane (r_2876)
   H+ + ATP + 1-phosphatidyl-1D-myo-inositol 3-phosphate (1-16:0, 2-16:1) -> ADP + 1-phosphatidyl-1D-myo-inositol 3,5-bisphosphate (1-16:0, 2-16:1)  (cytoplasm)
   Genes: FAB1
   Note: model.S(1658,1560) curated (PR #222)

24. PI 3-P 5-kinase (1-16:1, 2-16:1), vacuolar membrane (r_2877)
   H+ + ATP + 1-phosphatidyl-1D-myo-inositol 3-phosphate (1-16:1, 2-16:1) -> ADP + 1-phosphatidyl-1D-myo-inositol 3,5-bisphosphate (1-16:1, 2-16:1)  (cytoplasm)
   Genes: FAB1
   Note: model.S(1658,1561) curated (PR #222)

25. PI 3-P 5-kinase (1-18:0, 2-16:1), vacuolar membrane (r_2878)
   H+ + ATP + 1-phosphatidyl-1D-myo-inositol 3-phosphate (1-18:0, 2-16:1) -> ADP + 1-phosphatidyl-1D-myo-inositol 3,5-bisphosphate (1-18:0, 2-16:1)  (cytoplasm)
   Genes: FAB1
   Note: model.S(1658,1562) curated (PR #222)

26. PI 3-P 5-kinase (1-18:1, 2-16:1), vacuolar membrane (r_2879)
   H+ + ATP + 1-phosphatidyl-1D-myo-inositol 3-phosphate (1-18:1, 2-16:1) -> ADP + 1-phosphatidyl-1D-myo-inositol 3,5-bisphosphate (1-18:1, 2-16:1)  (cytoplasm)
   Genes: FAB1
   Note: model.S(1658,1563) curated (PR #222)

27. PI 3-P 5-kinase (1-16:0, 2-18:1), vacuolar membrane (r_2880)
   H+ + ATP + 1-phosphatidyl-1D-myo-inositol 3-phosphate (1-16:0, 2-18:1) -> ADP + 1-phosphatidyl-1D-myo-inositol 3,5-bisphosphate (1-16:0, 2-18:1)  (cytoplasm)
   Genes: FAB1
   Note: model.S(1658,1564) curated (PR #222)

28. PI 3-P 5-kinase (1-16:1, 2-18:1), vacuolar membrane (r_2881)
   H+ + ATP + 1-phosphatidyl-1D-myo-inositol 3-phosphate (1-16:1, 2-18:1) -> ADP + 1-phosphatidyl-1D-myo-inositol 3,5-bisphosphate (1-16:1, 2-18:1)  (cytoplasm)
   Genes: FAB1
   Note: model.S(1658,1565) curated (PR #222)

29. PI 3-P 5-kinase (1-18:0, 2-18:1), vacuolar membrane (r_2882)
   H+ + ATP + 1-phosphatidyl-1D-myo-inositol 3-phosphate (1-18:0, 2-18:1) -> ADP + 1-phosphatidyl-1D-myo-inositol 3,5-bisphosphate (1-18:0, 2-18:1)  (cytoplasm)
   Genes: FAB1
   Note: model.S(1658,1566) curated (PR #222)

30. PI 3-P 5-kinase (1-18:1, 2-18:1), vacuolar membrane (r_2883)
   H+ + ATP + 1-phosphatidyl-1D-myo-inositol 3-phosphate (1-18:1, 2-18:1) -> ADP + 1-phosphatidyl-1D-myo-inositol 3,5-bisphosphate (1-18:1, 2-18:1)  (cytoplasm)
   Genes: FAB1
   Note: model.S(1658,1567) curated (PR #222)

31. PI 3-P phosphatase (1-16:0, 2-16:1), ER membrane (r_3128)
   H2O + 1-phosphatidyl-1D-myo-inositol 3-phosphate (1-16:0, 2-16:1) -> 2 H+ + phosphate + 1-phosphatidyl-1D-myo-inositol (1-16:0, 2-16:1)  (cytoplasm)
   Genes: SAC1
   Note: model.S(1281,1802) curated (PR #222)

32. PI 3-P phosphatase (1-16:1, 2-16:1), ER membrane (r_3129)
   H2O + 1-phosphatidyl-1D-myo-inositol 3-phosphate (1-16:1, 2-16:1) -> 2 H+ + phosphate + 1-phosphatidyl-1D-myo-inositol (1-16:1, 2-16:1)  (cytoplasm)
   Genes: SAC1
   Note: model.S(1281,1803) curated (PR #222)

33. PI 3-P phosphatase (1-18:0, 2-16:1), ER membrane (r_3130)
   H2O + 1-phosphatidyl-1D-myo-inositol 3-phosphate (1-18:0, 2-16:1) -> 2 H+ + phosphate + 1-phosphatidyl-1D-myo-inositol (1-18:0, 2-16:1)  (cytoplasm)
   Genes: SAC1
   Note: model.S(1281,1804) curated (PR #222)

34. PI 3-P phosphatase (1-18:1, 2-16:1), ER membrane (r_3131)
   H2O + 1-phosphatidyl-1D-myo-inositol 3-phosphate (1-18:1, 2-16:1) -> 2 H+ + phosphate + 1-phosphatidyl-1D-myo-inositol (1-18:1, 2-16:1)  (cytoplasm)
   Genes: SAC1
   Note: model.S(1281,1805) curated (PR #222)

35. PI 3-P phosphatase (1-16:0, 2-18:1), ER membrane (r_3132)
   H2O + 1-phosphatidyl-1D-myo-inositol 3-phosphate (1-16:0, 2-18:1) -> 2 H+ + phosphate + 1-phosphatidyl-1D-myo-inositol (1-16:0, 2-18:1)  (cytoplasm)
   Genes: SAC1
   Note: model.S(1281,1806) curated (PR #222)

36. PI 3-P phosphatase (1-16:1, 2-18:1), ER membrane (r_3133)
   H2O + 1-phosphatidyl-1D-myo-inositol 3-phosphate (1-16:1, 2-18:1) -> 2 H+ + phosphate + 1-phosphatidyl-1D-myo-inositol (1-16:1, 2-18:1)  (cytoplasm)
   Genes: SAC1
   Note: model.S(1281,1807) curated (PR #222)

37. PI 3-P phosphatase (1-18:0, 2-18:1), ER membrane (r_3134)
   H2O + 1-phosphatidyl-1D-myo-inositol 3-phosphate (1-18:0, 2-18:1) -> 2 H+ + phosphate + 1-phosphatidyl-1D-myo-inositol (1-18:0, 2-18:1)  (cytoplasm)
   Genes: SAC1
   Note: model.S(1281,1808) curated (PR #222)

38. PI 3-P phosphatase (1-18:1, 2-18:1), ER membrane (r_3135)
   H2O + 1-phosphatidyl-1D-myo-inositol 3-phosphate (1-18:1, 2-18:1) -> 2 H+ + phosphate + 1-phosphatidyl-1D-myo-inositol (1-18:1, 2-18:1)  (cytoplasm)
   Genes: SAC1
   Note: model.S(1281,1809) curated (PR #222)

39. PI 3-P phosphatase (1-16:0, 2-16:1), Golgi membrane (r_3136)
   H2O + 1-phosphatidyl-1D-myo-inositol 3-phosphate (1-16:0, 2-16:1) -> phosphate + 2 H+ + 1-phosphatidyl-1D-myo-inositol (1-16:0, 2-16:1)  (cytoplasm)
   Genes: SAC1
   Note: model.S(1640,1810) curated (PR #222)

40. PI 3-P phosphatase (1-16:1, 2-16:1), Golgi membrane (r_3137)
   H2O + 1-phosphatidyl-1D-myo-inositol 3-phosphate (1-16:1, 2-16:1) -> phosphate + 2 H+ + 1-phosphatidyl-1D-myo-inositol (1-16:1, 2-16:1)  (cytoplasm)
   Genes: SAC1
   Note: model.S(1640,1811) curated (PR #222)

41. PI 3-P phosphatase (1-18:0, 2-16:1), Golgi membrane (r_3138)
   H2O + 1-phosphatidyl-1D-myo-inositol 3-phosphate (1-18:0, 2-16:1) -> phosphate + 2 H+ + 1-phosphatidyl-1D-myo-inositol (1-18:0, 2-16:1)  (cytoplasm)
   Genes: SAC1
   Note: model.S(1640,1812) curated (PR #222)

42. PI 3-P phosphatase (1-18:1, 2-16:1), Golgi membrane (r_3139)
   H2O + 1-phosphatidyl-1D-myo-inositol 3-phosphate (1-18:1, 2-16:1) -> phosphate + 2 H+ + 1-phosphatidyl-1D-myo-inositol (1-18:1, 2-16:1)  (cytoplasm)
   Genes: SAC1
   Note: model.S(1640,1813) curated (PR #222)

43. PI 3-P phosphatase (1-16:0, 2-18:1), Golgi membrane (r_3140)
   H2O + 1-phosphatidyl-1D-myo-inositol 3-phosphate (1-16:0, 2-18:1) -> phosphate + 2 H+ + 1-phosphatidyl-1D-myo-inositol (1-16:0, 2-18:1)  (cytoplasm)
   Genes: SAC1
   Note: model.S(1640,1814) curated (PR #222)

44. PI 3-P phosphatase (1-16:1, 2-18:1), Golgi membrane (r_3141)
   H2O + 1-phosphatidyl-1D-myo-inositol 3-phosphate (1-16:1, 2-18:1) -> phosphate + 2 H+ + 1-phosphatidyl-1D-myo-inositol (1-16:1, 2-18:1)  (cytoplasm)
   Genes: SAC1
   Note: model.S(1640,1815) curated (PR #222)

45. PI 3-P phosphatase (1-18:0, 2-18:1), Golgi membrane (r_3142)
   H2O + 1-phosphatidyl-1D-myo-inositol 3-phosphate (1-18:0, 2-18:1) -> phosphate + 2 H+ + 1-phosphatidyl-1D-myo-inositol (1-18:0, 2-18:1)  (cytoplasm)
   Genes: SAC1
   Note: model.S(1640,1816) curated (PR #222)

46. PI 3-P phosphatase (1-18:1, 2-18:1), Golgi membrane (r_3143)
   H2O + 1-phosphatidyl-1D-myo-inositol 3-phosphate (1-18:1, 2-18:1) -> phosphate + 2 H+ + 1-phosphatidyl-1D-myo-inositol (1-18:1, 2-18:1)  (cytoplasm)
   Genes: SAC1
   Note: model.S(1640,1817) curated (PR #222)

47. PI 4-P phosphatase (1-16:0, 2-16:1), ER membrane (r_3160)
   H2O + 1-phosphatidyl-1D-myo-inositol 4-phosphate (1-16:0, 2-16:1) -> 2 H+ + phosphate + 1-phosphatidyl-1D-myo-inositol (1-16:0, 2-16:1)  (cytoplasm)
   Genes: SAC1
   Note: model.S(1281,1834) curated (PR #222)

48. PI 4-P phosphatase (1-16:1, 2-16:1), ER membrane (r_3161)
   H2O + 1-phosphatidyl-1D-myo-inositol 4-phosphate (1-16:1, 2-16:1) -> 2 H+ + phosphate + 1-phosphatidyl-1D-myo-inositol (1-16:1, 2-16:1)  (cytoplasm)
   Genes: SAC1
   Note: model.S(1281,1835) curated (PR #222)

49. PI 4-P phosphatase (1-18:0, 2-16:1), ER membrane (r_3162)
   H2O + 1-phosphatidyl-1D-myo-inositol 4-phosphate (1-18:0, 2-16:1) -> 2 H+ + phosphate + 1-phosphatidyl-1D-myo-inositol (1-18:0, 2-16:1)  (cytoplasm)
   Genes: SAC1
   Note: model.S(1281,1836) curated (PR #222)

50. PI 4-P phosphatase (1-18:1, 2-16:1), ER membrane (r_3163)
   H2O + 1-phosphatidyl-1D-myo-inositol 4-phosphate (1-18:1, 2-16:1) -> 2 H+ + phosphate + 1-phosphatidyl-1D-myo-inositol (1-18:1, 2-16:1)  (cytoplasm)
   Genes: SAC1
   Note: model.S(1281,1837) curated (PR #222)

51. PI 4-P phosphatase (1-16:0, 2-18:1), ER membrane (r_3164)
   H2O + 1-phosphatidyl-1D-myo-inositol 4-phosphate (1-16:0, 2-18:1) -> 2 H+ + phosphate + 1-phosphatidyl-1D-myo-inositol (1-16:0, 2-18:1)  (cytoplasm)
   Genes: SAC1
   Note: model.S(1281,1838) curated (PR #222)

52. PI 4-P phosphatase (1-16:1, 2-18:1), ER membrane (r_3165)
   H2O + 1-phosphatidyl-1D-myo-inositol 4-phosphate (1-16:1, 2-18:1) -> 2 H+ + phosphate + 1-phosphatidyl-1D-myo-inositol (1-16:1, 2-18:1)  (cytoplasm)
   Genes: SAC1
   Note: model.S(1281,1839) curated (PR #222)

53. PI 4-P phosphatase (1-18:0, 2-18:1), ER membrane (r_3166)
   H2O + 1-phosphatidyl-1D-myo-inositol 4-phosphate (1-18:0, 2-18:1) -> 2 H+ + phosphate + 1-phosphatidyl-1D-myo-inositol (1-18:0, 2-18:1)  (cytoplasm)
   Genes: SAC1
   Note: model.S(1281,1840) curated (PR #222)

54. PI 4-P phosphatase (1-18:1, 2-18:1), ER membrane (r_3167)
   H2O + 1-phosphatidyl-1D-myo-inositol 4-phosphate (1-18:1, 2-18:1) -> 2 H+ + phosphate + 1-phosphatidyl-1D-myo-inositol (1-18:1, 2-18:1)  (cytoplasm)
   Genes: SAC1
   Note: model.S(1281,1841) curated (PR #222)

55. PI 4-P phosphatase (1-16:0, 2-16:1), Golgi membrane (r_3168)
   H2O + 1-phosphatidyl-1D-myo-inositol 4-phosphate (1-16:0, 2-16:1) -> phosphate + 2 H+ + 1-phosphatidyl-1D-myo-inositol (1-16:0, 2-16:1)  (cytoplasm)
   Genes: SAC1
   Note: model.S(1640,1842) curated (PR #222)

56. PI 4-P phosphatase (1-16:1, 2-16:1), Golgi membrane (r_3169)
   H2O + 1-phosphatidyl-1D-myo-inositol 4-phosphate (1-16:1, 2-16:1) -> phosphate + 2 H+ + 1-phosphatidyl-1D-myo-inositol (1-16:1, 2-16:1)  (cytoplasm)
   Genes: SAC1
   Note: model.S(1640,1843) curated (PR #222)

57. PI 4-P phosphatase (1-18:0, 2-16:1), Golgi membrane (r_3170)
   H2O + 1-phosphatidyl-1D-myo-inositol 4-phosphate (1-18:0, 2-16:1) -> phosphate + 2 H+ + 1-phosphatidyl-1D-myo-inositol (1-18:0, 2-16:1)  (cytoplasm)
   Genes: SAC1
   Note: model.S(1640,1844) curated (PR #222)

58. PI 4-P phosphatase (1-18:1, 2-16:1), Golgi membrane (r_3171)
   H2O + 1-phosphatidyl-1D-myo-inositol 4-phosphate (1-18:1, 2-16:1) -> phosphate + 2 H+ + 1-phosphatidyl-1D-myo-inositol (1-18:1, 2-16:1)  (cytoplasm)
   Genes: SAC1
   Note: model.S(1640,1845) curated (PR #222)

59. PI 4-P phosphatase (1-16:0, 2-18:1), Golgi membrane (r_3172)
   H2O + 1-phosphatidyl-1D-myo-inositol 4-phosphate (1-16:0, 2-18:1) -> phosphate + 2 H+ + 1-phosphatidyl-1D-myo-inositol (1-16:0, 2-18:1)  (cytoplasm)
   Genes: SAC1
   Note: model.S(1640,1846) curated (PR #222)

60. PI 4-P phosphatase (1-16:1, 2-18:1), Golgi membrane (r_3173)
   H2O + 1-phosphatidyl-1D-myo-inositol 4-phosphate (1-16:1, 2-18:1) -> phosphate + 2 H+ + 1-phosphatidyl-1D-myo-inositol (1-16:1, 2-18:1)  (cytoplasm)
   Genes: SAC1
   Note: model.S(1640,1847) curated (PR #222)

61. PI 4-P phosphatase (1-18:0, 2-18:1), Golgi membrane (r_3174)
   H2O + 1-phosphatidyl-1D-myo-inositol 4-phosphate (1-18:0, 2-18:1) -> phosphate + 2 H+ + 1-phosphatidyl-1D-myo-inositol (1-18:0, 2-18:1)  (cytoplasm)
   Genes: SAC1
   Note: model.S(1640,1848) curated (PR #222)

62. PI 4-P phosphatase (1-18:1, 2-18:1), Golgi membrane (r_3175)
   H2O + 1-phosphatidyl-1D-myo-inositol 4-phosphate (1-18:1, 2-18:1) -> phosphate + 2 H+ + 1-phosphatidyl-1D-myo-inositol (1-18:1, 2-18:1)  (cytoplasm)
   Genes: SAC1
   Note: model.S(1640,1849) curated (PR #222)

63. PI 3,5-P2 phosphatase (1-16:0, 2-16:1), cell envelope (r_3176)
   H2O + 1-phosphatidyl-1D-myo-inositol 3,5-bisphosphate (1-16:0, 2-16:1) -> 2 H+ + 1-phosphatidyl-1D-myo-inositol 3-phosphate (1-16:0, 2-16:1) + phosphate  (cytoplasm)
   Genes: INP52 or INP53
   Note: model.S(600,1850) curated (PR #222)

64. PI 3-P phosphatase (1-16:0, 2-16:1), cell envelope (r_3112)
   H2O + 1-phosphatidyl-1D-myo-inositol 3-phosphate (1-16:0, 2-16:1) -> 2 H+ + 1-phosphatidyl-1D-myo-inositol (1-16:0, 2-16:1) + phosphate  (cytoplasm)
   Genes: INP52 or INP53
   Note: model.S(600,1786) curated (PR #222)

65. phosphatidylinositol 4-kinase (1-16:0, 2-16:1), cell envelope (r_2820)
   H+ + ATP + 1-phosphatidyl-1D-myo-inositol (1-16:0, 2-16:1) -> ADP + 1-phosphatidyl-1D-myo-inositol 4-phosphate (1-16:0, 2-16:1)  (cytoplasm)
   Genes: LSB6 or STT4
   Note: model.S(600,1504) curated (PR #222)

66. PI 4-P 5-kinase (1-16:0, 2-16:1), cell envelope (r_2868)
   H+ + ATP + 1-phosphatidyl-1D-myo-inositol 4-phosphate (1-16:0, 2-16:1) -> ADP + 1-phosphatidyl-1D-myo-inositol 4,5-bisphosphate (1-16:0, 2-16:1)  (cytoplasm)
   Genes: MSS4
   Note: model.S(600,1552) curated (PR #222)

67. PI 4,5-P2 phosphatase (1-16:0, 2-16:1), cell envelope (r_3192)
   1-phosphatidyl-1D-myo-inositol 4,5-bisphosphate (1-16:0, 2-16:1) + H2O -> 2 H+ + 1-phosphatidyl-1D-myo-inositol 4-phosphate (1-16:0, 2-16:1) + phosphate  (cytoplasm)
   Genes: INP51 or INP52 or INP53
   Note: model.S(600,1866) curated (PR #222)

68. PI 4-P phosphatase (1-16:0, 2-16:1), cell envelope (r_3144)
   1-phosphatidyl-1D-myo-inositol 4-phosphate (1-16:0, 2-16:1) + H2O -> 2 H+ + 1-phosphatidyl-1D-myo-inositol (1-16:0, 2-16:1) + phosphate  (cytoplasm)
   Genes: INP52 or INP53
   Note: model.S(600,1818) curated (PR #222)

69. PI 3,5-P2 phosphatase (1-16:1, 2-16:1), cell envelope (r_3177)
   H2O + 1-phosphatidyl-1D-myo-inositol 3,5-bisphosphate (1-16:1, 2-16:1) -> 2 H+ + phosphate + 1-phosphatidyl-1D-myo-inositol 3-phosphate (1-16:1, 2-16:1)  (cytoplasm)
   Genes: INP52 or INP53
   Note: model.S(600,1851) curated (PR #222)

70. PI 3-P phosphatase (1-16:1, 2-16:1), cell envelope (r_3113)
   H2O + 1-phosphatidyl-1D-myo-inositol 3-phosphate (1-16:1, 2-16:1) -> 2 H+ + 1-phosphatidyl-1D-myo-inositol (1-16:1, 2-16:1) + phosphate  (cytoplasm)
   Genes: INP52 or INP53
   Note: model.S(600,1787) curated (PR #222)

71. phosphatidylinositol 4-kinase (1-16:1, 2-16:1), cell envelope (r_2821)
   H+ + ATP + 1-phosphatidyl-1D-myo-inositol (1-16:1, 2-16:1) -> ADP + 1-phosphatidyl-1D-myo-inositol 4-phosphate (1-16:1, 2-16:1)  (cytoplasm)
   Genes: LSB6 or STT4
   Note: model.S(600,1505) curated (PR #222)

72. PI 4-P 5-kinase (1-16:1, 2-16:1), cell envelope (r_2869)
   H+ + ATP + 1-phosphatidyl-1D-myo-inositol 4-phosphate (1-16:1, 2-16:1) -> ADP + 1-phosphatidyl-1D-myo-inositol 4,5-bisphosphate (1-16:1, 2-16:1)  (cytoplasm)
   Genes: MSS4
   Note: model.S(600,1553) curated (PR #222)

73. PI 4,5-P2 phosphatase (1-16:1, 2-16:1), cell envelope (r_3193)
   1-phosphatidyl-1D-myo-inositol 4,5-bisphosphate (1-16:1, 2-16:1) + H2O -> 2 H+ + 1-phosphatidyl-1D-myo-inositol 4-phosphate (1-16:1, 2-16:1) + phosphate  (cytoplasm)
   Genes: INP51 or INP52 or INP53
   Note: model.S(600,1867) curated (PR #222)

74. PI 4-P phosphatase (1-16:1, 2-16:1), cell envelope (r_3145)
   1-phosphatidyl-1D-myo-inositol 4-phosphate (1-16:1, 2-16:1) + H2O -> 2 H+ + 1-phosphatidyl-1D-myo-inositol (1-16:1, 2-16:1) + phosphate  (cytoplasm)
   Genes: INP52 or INP53
   Note: model.S(600,1819) curated (PR #222)

75. PI 3,5-P2 phosphatase (1-18:0, 2-16:1), cell envelope (r_3178)
   H2O + 1-phosphatidyl-1D-myo-inositol 3,5-bisphosphate (1-18:0, 2-16:1) -> 2 H+ + phosphate + 1-phosphatidyl-1D-myo-inositol 3-phosphate (1-18:0, 2-16:1)  (cytoplasm)
   Genes: INP52 or INP53
   Note: model.S(600,1852) curated (PR #222)